Pyruvate metabolism in Staphylococcus aureus subsp aureus 68 397
Subsystem of AGORA2 Staphylococcus aureus subsp aureus 68 397, a genome-scale metabolic model of Staphylococcus aureus subsp aureus 68 397, version 2.01. It holds 22 reactions and 25 genes.

reaction | equation | compartment | EC | gene rule | PMID
aldehyde dehydrogenase (aminoacetaldehyde, nad[c]) | Aminoacetaldehyde + H2O + NAD+ ⇌ Glycine + 2 H+ + NADH | cytosol | 1.2.1.3 | SACG_RS16245 or SACG_RS17140 | -
acetoin dehydrogenase | (R)-Acetoin + NAD+ → Diacetyl + H+ + NADH | cytosol | 1.1.1.5 | SACG_RS07525 | -
2-Oxogluterate synthase | CO2 + NADH + Succinyl-CoA → 2-Oxoglutarate + CoA + NAD+ | cytosol | 1.2.4.2, 1.8.1.4, 2.3.1.61 | SACG_RS13355 | -
alcohol dehydrogenase (glycerol) | D-Glyceraldehyde + H+ + NADH ⇌ Glycerol + NAD+ | cytosol | 1.1.1.1 | SACG_RS09710 or SACG_RS07635 | -
Dihydroxyacetone phosphotransferase | glycerone + Phosphoenolpyruvate → Dihydroxyacetone phosphate + Pyruvate | cytosol | 2.7.1.121 | SACG_RS09930 or SACG_RS09930 or SACG_RS09925 or SACG_RS09920 | -
D-Lactate Dehydrogenase | D-lactate + NAD+ ⇌ H+ + NADH + Pyruvate | cytosol | 1.1.1.28 | SACG_RS06435 or SACG_RS06265 | -
pyruvate formate lyase | CoA + Pyruvate → Acetyl-CoA + Formate | cytosol | 2.3.1.54 | SACG_RS07965 or SACG_RS07970 | -
acetaldehyde dehydrogenase (acetylating) | Acetaldehyde + CoA + NAD+ ⇌ Acetyl-CoA + H+ + NADH | cytosol | 1.2.1.10 | SACG_RS07635 | -
Acetyl-CoA:carbon-dioxide ligase (ADP-forming) | Acetyl-CoA + Carboxybiotin-carboxyl-carrier protein → Holocarboxylase (biotin covalent bound to Lys residue of apoC) + Malonyl-CoA | cytosol | 6.4.1.2 | SACG_RS15030 and SACG_RS15025 | -
phosphotransacetylase | Acetyl-CoA + phosphate ⇌ Acetyl phosphate + CoA | cytosol | 2.3.1.8 | SACG_RS09620 | -
acetate kinase | Acetate + ATP ⇌ Acetyl phosphate + ADP | cytosol | 2.7.2.1 | SACG_RS15080 | -
acylphosphatase (2) | Acetyl phosphate + H2O → Acetate + H+ + phosphate | cytosol | 3.6.1.7 | SACG_RS13310 | -
pyruvate oxidase | H2O + Pyruvate + Ubiquinone-8 → Acetate + CO2 + Ubiquinol-8 | cytosol | 1.2.2.2 | SACG_RS06330 or SACG_RS06330 | -
pyruvate decarboxylase | H+ + Pyruvate → Acetaldehyde + CO2 | cytosol | 4.1.1.1 | SACG_RS07830 | -
Hydroxyacylglutathione Hydrolase | H2O + (R)-S-lactoylglutathionate(1-) → Reduced glutathione + H+ + D-lactate | cytosol | 3.1.2.6 | SACG_RS14325 | -
D-Lactate dehydrogenase irreversible | 2 Ferricytochrome c + D-lactate → 2 Ferrocytochrome C + 2 H+ + Pyruvate | cytosol | 1.1.2.4, 1.1.2.5 | SACG_RS06435 or SACG_RS06265 | -
D-lactate dehydrogenase | D-lactate + Ubiquinone-8 → Pyruvate + Ubiquinol-8 | cytosol | 1.1.2.4 | SACG_RS06265 or SACG_RS06435 | -
Lactaldehyde Dehydrogenase | H2O + (S)-lactaldehyde + NAD+ → 2 H+ + L-lactate + NADH | cytosol | 1.2.1.22 | SACG_RS07730 | -
L-Lactate dehydrogenase, irreversible | 2 Ferricytochrome c + L-lactate → 2 Ferrocytochrome C + 2 H+ + Pyruvate | cytosol | - | SACG_RS06625 or SACG_RS08045 | -
L-Lactate dehydrogenase (ubiquinone) | L-lactate + Ubiquinone-8 → Pyruvate + Ubiquinol-8 | cytosol | 1.1.2.3 | SACG_RS08045 or SACG_RS06625 | -
L-Lactate dehydrogenase (menaquinone) | L-lactate + Menaquinone 8 → Menaquinol 8 + Pyruvate | cytosol | 1.1.2.3 | SACG_RS06625 or SACG_RS08045 | -
Malic Enzyme (NADP) | L-malate + NADP+ → CO2 + NADPH + Pyruvate | cytosol | 1.1.1.40 | SACG_RS15035 | -

Genes: SACG_RS16245, SACG_RS17140, SACG_RS07635, SACG_RS15030, SACG_RS15025, SACG_RS15080, SACG_RS07525, SACG_RS13310, SACG_RS13355, SACG_RS09710, SACG_RS09930, SACG_RS09925, SACG_RS09920, SACG_RS06435, SACG_RS06265, SACG_RS14325, SACG_RS07730, SACG_RS06625, SACG_RS08045, SACG_RS15035, SACG_RS07965, SACG_RS07970, SACG_RS06330, SACG_RS09620, SACG_RS07830